AGORA2 Helicobacter pylori Hp A 8: Fatty acid oxidation
Organism: Helicobacter pylori Hp A 8
9 reactions and 7 genes.
Reactions are grouped by the subsystem they have in other AGORA2 strains.

1. acetyl-CoA C-acyltransferase (butanoyl-CoA) (r) (ACACT2r), EC 2.3.1.16
   Acetyl-CoA + Butanoyl-CoA ⇌ 3-Oxohexanoyl-CoA + Coenzyme A  (cytoplasm)
   Genes: DV54_RS05225 or DV54_RS05225 or WP_001006913.1
   MetaNetX MNXR343

2. acetyl-CoA C-acyltransferase (hexanoyl-CoA) (r) (ACACT3r), EC 2.3.1.16
   Acetyl-CoA + Hexanoyl-CoA (n-C6:0CoA) ⇌ 3-Oxooctanoyl-CoA + Coenzyme A  (cytoplasm)
   Genes: DV54_RS05225
   MetaNetX MNXR344

3. acetyl-CoA C-acyltransferase (octanoyl-CoA) (r) (ACACT4r), EC 2.3.1.16
   Acetyl-CoA + Octanoyl-CoA (n-C8:0CoA) ⇌ 3-Oxodecanoyl-CoA + Coenzyme A  (cytoplasm)
   Genes: DV54_RS05225
   MetaNetX MNXR345

4. acetyl-CoA C-acyltransferase (decanoyl-CoA) (r) (ACACT5r), EC 2.3.1.16
   Acetyl-CoA + Decanoyl-CoA (n-C10:0CoA) ⇌ 3-Oxododecanoyl-CoA + Coenzyme A  (cytoplasm)
   Genes: DV54_RS05225
   MetaNetX MNXR346

5. acetyl-CoA C-acyltransferase (dodecanoyl-CoA) (r) (ACACT6r), EC 2.3.1.16
   Acetyl-CoA + Dodecanoyl-CoA (n-C12:0CoA) ⇌ 3-Oxotetradecanoyl-CoA + Coenzyme A  (cytoplasm)
   Genes: DV54_RS05225
   MetaNetX MNXR347

6. acetyl-CoA C-acyltransferase (tetradecanoyl-CoA) (r) (ACACT7r), EC 2.3.1.16
   Acetyl-CoA + Tetradecanoyl-CoA (n-C14:0CoA) ⇌ 3-oxopalmitoyl-CoA(4-) + Coenzyme A  (cytoplasm)
   Genes: DV54_RS05225
   MetaNetX MNXR348

7. O-Acylcarnitine acylhydrolase (ACAH)
   Water + O-Acylcarnitine ⇌ R total + L-Carnitine + proton  (cytoplasm)
   Genes: WP_000542143.1

8. Acetyl Coenzyme A Acp Transacylase (ACOATA), EC 2.3.1.38
   acyl carrier protein + Acetyl-CoA ⇌ Acetyl-ACP + Coenzyme A  (cytoplasm)
   Genes: DV54_RS04535 and DV54_RS08095
   MetaNetX MNXR35617

9. Palmitoyl-CoA:retinol O-acyltransferase (PCOAAT)
   O2 + Palmitoyl-CoA (n-C16:0CoA) + All-trans-Retinol → Retinyl Palmitate + Coenzyme A + Water  (cytoplasm)
   Genes: WP_001191465.1 or DV54_RS06235